Lactobacillus paracasei subsp. paracasei DSM 5622 (Tjmoutinho/Lactobacillus): Lysine biosynthesis
Organism: Lacticaseibacillus paracasei subsp. paracasei ATCC 25302 = DSM 5622 = JCM 8130
8 reactions and 6 genes.
The model file names no subsystems; reactions are grouped by the subsystem or pathway that their identifiers have in BiGG, VMH, KEGG or MetaCyc, so a group may be only a fragment of its pathway.

reaction | equation | compartment | EC | gene rule | PMID
rxn03086_c: Acetyl-L,L-diaminopimelate aminotransferase | 2-Oxoglutarate + N-acetyl-LL-2,6-diaminopimelate ⇌ L-Glutamate + L-2-Acetamido-6-oxopimelate | cytosol | 2.6.1.- | 1423829_._3_._peg_._2325 or 1423829_._3_._peg_._486 | -
rxn03030_c: Acetyl-CoA:L-2,3,4,5-tetrahydrodipicolinate N2-acetyltransferase | H2O + Acetyl-CoA + tetrahydrodipicolinate ⇌ CoA + L-2-Acetamido-6-oxopimelate | cytosol | 2.3.1.89 | 1423829_._3_._peg_._1227 | -
rxn01972_c: N6-Acetyl-LL-2,6-diaminoheptanedioate amidohydrolase | H2O + N-acetyl-LL-2,6-diaminopimelate ⇌ Acetate + LL-2,6-Diaminopimelate | cytosol | 3.5.1.47 | 1423829_._3_._peg_._1226 | -
rxn01974_c: LL-2,6-Diaminoheptanedioate 2-epimerase | LL-2,6-Diaminopimelate ⇌ meso-2,6-Diaminopimelate | cytosol | 5.1.1.7 | 1423829_._3_._peg_._1230 | -
rxn00313_c: meso-2,6-diaminoheptanedioate carboxy-lyase (L-lysine-forming) | H+ + meso-2,6-Diaminopimelate ⇌ CO2 + L-Lysine | cytosol | 4.1.1.20 | 1423829_._3_._peg_._1228 | -
rxn02011_c: UDP-N-acetylmuramoyl-L-alanyl-D-glutamate:(L)-meso-2,6-diaminoheptanedioate gamma-ligase (ADP-forming) | ATP + meso-2,6-Diaminopimelate + UDP-N-acetylmuramoyl-L-alanyl-D-glutamate → ADP + Phosphate + H+ + UDP-N-acetylmuramoyl-L-alanyl-D-gamma-glutamyl-meso-2-6-diaminopimelate | cytosol | 6.3.2.13 | - | -
rxn03164_c: UDP-N-acetylmuramoyl-L-alanyl-D-glutamyl-meso-2,6-diaminoheptanedioate:D-alanyl-D-alanine ligase(ADP-forming) | ATP + Ala-Ala + UDP-N-acetylmuramoyl-L-alanyl-D-gamma-glutamyl-meso-2-6-diaminopimelate → ADP + Phosphate + H+ + UDP-N-acetylmuramoyl-L-alanyl-D-glutamyl-6-carboxy-L-lysyl-D-alanyl- D-alanine | cytosol | 6.3.2.10, 6.3.2.15 | - | -
rxn03012_c: rxn03012 | L-2-Amino-6-oxopimelate → H2O + H+ + tetrahydrodipicolinate | cytosol | 3.5.99.- | - | -